THF biosynthesis in an organism or community that the file does not name
Subsystem of Model Exported from COBRA Toolbox (emilpaulitz/PCM), a genome-scale metabolic model of an organism or community that the file does not name. It holds 6 reactions and 6 genes.

1. Tr_THF
   5,6,7,8-Tetrahydrofolate [cytosol] + THF biosynthesis ex-/import constraint [chloroplast] <=> 5,6,7,8-Tetrahydrofolate [chloroplast]
   Note: 10.1111/j.1399-3054.2006.00587.x

2. Folylpolyglutamate synthase, second glutamate (R00942), EC 6.3.2.17
   Adenosine 5-triphosphate + Glutamate + 2 H+, proton + 5,6,7,8-Tetrahydrofolate <=> Adenosine 5-diphosphate + Orthophosphate + THF-L-glutamate; Tetrahydropteroyldiglutamate;  (chloroplast)
   Genes: ATAre_6_5G14730

3. Folylpolyglutamate synthase, third glutamate (R04241), EC 6.3.2.17
   Adenosine 5-triphosphate + Glutamate + THF-L-glutamate; Tetrahydropteroyldiglutamate; <=> Adenosine 5-diphosphate + Orthophosphate + Tetrahydropteroyltri-L-glutamate  (chloroplast)
   Genes: ATAre_6_5G14730

4. chorismate:L-glutamine aminotransferase; 2.6.1.85 (R01716)
   Glutamine + H+, proton + Chorismate => Glutamate + 4-Amino-4-deoxychorismate  (chloroplast)
   Genes: ATAre_6_2G27940

5. 4-amino-4-deoxychorismate pyruvate-lyase; 4.1.3.38 (R05553)
   4-Amino-4-deoxychorismate => Pyruvate + H+, proton + 4-Aminobenzoate; p-ABA  (chloroplast)
   Genes: (ATAre_6_5G56050 and ATAre_6_2G28600 and At3g55870 and ATAre_6_5G56050) or (ATAre_6_5G56050 and ATAre_6_2G28600 and At3g55870 and ATAre_6_5G56050) or (ATAre_6_5G56050 and ATAre_6_2G28600 and At3g55870 and ATAre_6_5G56050) or (ATAre_6_5G56050 and ATAre_6_2G28600 and ATAre_6_5G14470 and ATAre_6_5G56050) or (ATAre_6_5G56050 and ATAre_6_2G28600 and ATAre_6_5G14470 and ATAre_6_5G56050) or (ATAre_6_5G56050 and ATAre_6_2G28600 and ATAre_6_5G14470 and ATAre_6_5G56050)

6. p-ABA transporter, precursor for THF production (Tr_pABA)
   4-Aminobenzoate; p-ABA [chloroplast] => 4-Aminobenzoate; p-ABA [cytosol] + THF biosynthesis ex-/import constraint [chloroplast]
   Note: 10.1111/j.1399-3054.2006.00587.x